A KEGG organism pathway
Organism: Salmonella enterica subsp. enterica serovar Typhi CT18 (Prokaryotes > Bacteria > Enterobacteria > Salmonella)
Derived from the reference map by orthology, which does not show that the pathway is active here.

## Interactions and regulation (reference wiring, genes placed by orthology)
* Key: -> activation, -| inhibition, => induced expression, =| repressed expression, --- binding, -+- dissociation, ..> indirect effect, -/- lost interaction, ... state change.
* Sulfate/Thiosulfate is linked to the complex of cysA + cysW + cysU + cysP (relation type not given)
* Orthophosphate is linked to the complex of pstB + pstA + pstC + pstS (relation type not given)
* L-Lysine/L-Arginine/L-Ornithine is linked to the complex of argT + hisQ + hisM + hisP (relation type not given)
* L-Glutamine is linked to the complex of glnQ + glnP + glnH (relation type not given)
* L-Histidine is linked to the complex of hisP + hisQ + hisM + hisJ (relation type not given)
* Lipopolysaccharide is linked to STY0764 [wzt] (relation type not given)
* Capsular polysaccharide is linked to the complex of vexD + vexC + vexB (relation type not given)
* L-Arginine is linked to the complex of artP + artQ + artM + artI + artJ (relation type not given)
* L-Glutamate/L-Aspartate is linked to the complex of gltL + gltJ + gltK + ybeJ (relation type not given)
* Spermidine/Putrescine is linked to the complex of potA + potB + potC + potD (relation type not given)
* Thiamine is linked to the complex of yabJ + yabK + tbpA (relation type not given)
* Molybdate is linked to the complex of modF + modC + modB + modA/STY3312 [modA] (relation type not given)
* L-Cystine is linked to the complex of STY2159 [tcyC] + yecS + fliY (relation type not given)
* Lipoprotein is linked to the complex of STY1258 [lolD] + STY1257 [lolC_E_F]/STY1259 [lolC_E_F] (relation type not given)
* Putrescine is linked to the complex of potI + potG + potF + potH (relation type not given)
* 2-Aminoethylphosphonate is linked to the complex of phnV + phnT + phnS + phnU (relation type not given)
* Lipopolysaccharide is linked to the complex of STY3498 [lptB] + STY4818 [lptG] + STY4817 [lptF] (relation type not given)
* Heme is linked to the complex of ccmA1/ccmA2 + ccmB1/ccmB2 + ccmC1/ccmC2 (relation type not given)
* Maltose/Maltodextrin is linked to the complex of malK + malG + malF + malE (relation type not given)
* Betaine/Choline/L-Proline is linked to the complex of proW + proX (relation type not given)
* Betaine/Choline/L-Proline is linked to the complex of yehX/STY1573 [opuA] + yehW group (yehW, yehY, STY1570 [opuBD], STY1572 [opuBD]) + yehZ/STY1571 [opuC] (relation type not given)
* Galactose oligosaccharide/Cyclomaltodextrin/Maltodextrin is linked to malK (relation type not given)
* L-Valine/L-Leucine/L-Isoleucine is linked to the complex of livF + livG + livM + livH + livK (relation type not given)
* Mannitol/D-Sorbitol is linked to malK (relation type not given)
* D-Methionine is linked to the complex of abc/sfbB + yaeE/sfbC + yaeC/sfbA (relation type not given)
* Oligopeptide is linked to the complex of oppF + oppD + oppB + oppA/mppA (relation type not given)
* Dipeptide/Heme/5-Aminolevulinate is linked to the complex of dppF + dppD + dppC + dppB + dppA (relation type not given)
* alpha,alpha-Trehalose/Maltose is linked to malK (relation type not given)
* Glutathione is linked to the complex of STY0887 [gsiA] + yliD + yliC + yliB (relation type not given)
* Phospholipid is linked to the complex of STY3492 [mlaF] + STY3491 [mlaE] + STY3489 [mlaC] + STY3490 [mlaD] + STY3488 [mlaB] (relation type not given)
* Vitamin B12 is linked to the complex of btuD + btuC + btuF (relation type not given)
* Coelichelin/Fe-enterobactin is linked to the complex of fepB + fepD + fepC + fepG (relation type not given)
* Fe(III)hydroxamate is linked to the complex of fhuD + fhuB + fhuC (relation type not given)
* Zinc cation is linked to the complex of znuC + yebI + yebL (relation type not given)
* Fe2+/Manganese is linked to the complex of sitB + sitD + sitC + sitA (relation type not given)
* Methyl beta-D-galactoside is linked to the complex of mglC + mglB (relation type not given)
* AI-2/D-Ribose/D-Xylose is linked to the complex of rbsA + rbsC + rbsB (relation type not given)
* Cobalt ion is linked to the complex of cbiQ + cbiO + cbiN (relation type not given)
* Nickel is linked to the complex of cbiQ + cbiO (relation type not given)
* AI-2 is linked to the complex of STY3796 [lsrA] + ydeZ + STY3795 [lsrC] + STY3793 [lsrB] (relation type not given)
* Biotin is linked to the complex of STY3231 [ecfT] + STY3232 [ecfA1] + STY3233 [ecfA2] (relation type not given)
* sn-Glycerol 3-phosphate is linked to the complex of ugpC + ugpE + ugpA + ugpB (relation type not given)

## Genes
* yabJ (STY0123): thiamine ABC transporter ATP-binding protein [K02062; EC 7.6.2.15]
* yabK (STY0124): thiamine ABC transporter permease [K02063]
* tbpA (STY0125): thiamine ABC transporter substrate-binding protein [K02064]
* fhuC (STY0219): ferrichrome transport ATP-binding protein FhuC [K10829; EC 7.2.2.16]
* fhuD (STY0220): ferrichrome-binding periplasmic protein [K23227]
* fhuB (STY0221): ferrichrome transport protein FhuB [K23228]
* btuF (STY0228): vitamin B12-transporter protein BtuF [K06858]
* yaeC (STY0272): lipoprotein [K02073]
* yaeE (STY0273): ABC transporter permease [K02072]
* abc (STY0274): ABC transporter ATP-binding protein [K02071]
* phnV (STY0465): 2-aminoethylphosphonate transport system permease PhnV [K11082]
* phnU (STY0466): 2-aminoethylphosphonate transport system permease PhnU [K11083]
* phnT (STY0467): 2-aminoethylphosphonate import ATP-binding protein PhnT [K11084]
* phnS (STY0468): 2-aminoethylphosphonate transporter substrate-binding protein PhnS [K11081]
* mdlA (STY0503): ABC transporter ATP-binding protein [K18889]
* mdlB (STY0504): ABC transporter ATP-binding protein [K18890]
* sfbA (STY0558): iron-binding lipoprotein [K02073]
* sfbB (STY0559): ABC transporter ATP-binding protein [K02071]
* sfbC (STY0560): ABC transporter permease [K02072]
* fepC (STY0634): ferric enterobactin ABC transporter ATP-binding protein FepC [K23188; EC 7.2.2.17, 7.2.2.-]
* fepG (STY0635): ferric enterobactin ABC transporter permease FepG [K23187]
* fepD (STY0636): ferric enterobactin ABC transporter permease FepD [K23186]
* fepB (STY0638): ferric enterobactin ABC transporter substrate-binding protein [K23185]
* gltL (STY0707): glutamate/aspartate transport ATP-binding protein GltL [K10004; EC 7.4.2.1]
* gltK (STY0708): glutamate/aspartate transport system permease GltK [K10002]
* gltJ (STY0709): glutamate/aspartate transport system permease GltJ [K10003]
* ybeJ (STY0710): ABC transporter substrate-binding protein [K10001]
* STY0764: polysaccharide ABC transporter ATP-binding protein [K09691; EC 7.5.2.14]
* modF (STY0811): molybdenum transport ATP-binding protein ModF [K05776]
* modA (STY0814): molybdenum ABC transporter substrate-binding protein ModA [K02020]
* modB (STY0815): molybdate ABC transporter permease ModB [K02018]
* modC (STY0816): molybdenum ABC transporter ATP-binding protein ModC [K02017; EC 7.3.2.5]
* glnQ (STY0866): glutamine transport ATP-binding protein GlnQ [K10038; EC 7.4.2.1]
* glnP (STY0867): glutamine transport system permease GlnP [K10037]
* glnH (STY0868): glutamine-binding periplasmic protein [K10036]
* STY0887: ABC transporter ATP-binding protein [K13892]
* yliB (STY0888): ABC transporter substrate-binding protein [K13889]
* yliC (STY0889): ABC transporter permease [K13890]
* yliD (STY0890): ABC transporter permease [K13891]
* potF (STY0910): putrescine ABC transporter substrate-binding protein PotF [K11073]
* potG (STY0911): putrescine ABC transporter ATP-binding protein PotG [K11076; EC 7.6.2.16]
* potH (STY0912): putrescine ABC transporter permease PotH [K11075]
* potI (STY0913): putrescine transport system permease PotI [K11074]
* artJ (STY0920): arginine/ornithine ABC transporter substrate-binding protein [K09996]
* artM (STY0921): arginine ABC transporter permease ArtM [K09998]
* artQ (STY0922): arginine ABC transporter permease ArtQ [K09999]
* artI (STY0923): arginine/ornithine ABC transporter substrate-binding protein [K09997]
* artP (STY0924): arginine ABC transporter ATP-binding protein ArtP [K10000; EC 7.4.2.1]
* ybjZ (STY0938): macrolide transporter ATP-binding protein/permease [K05685; EC 7.6.2.-]
* cydC (STY0954): cysteine/glutathione ABC transporter membrane protein/ATP-binding protein CydC [K16012]
* cydD (STY0955): cysteine/glutathione ABC transporter ATP-binding protein CydD [K16013]
* msbA (STY0985): lipid transporter ATP-binding protein/permease [K11085; EC 7.5.2.6]
* STY1257: lipoprotein ABC transporter outer membrane-specific protein [K09808]
* STY1258: lipoprotein ABC transporter ATP-binding protein [K09810; EC 7.6.2.-]
* STY1259: lipoprotein ABC transporter outer membrane-specific protein [K09808]
* potD (STY1262): putrescine/spermidine ABC transporter substrate-binding protein PotD [K11069]
* potC (STY1263): putrescine/spermidine ABC transporter permease PotC [K11070]
* potB (STY1265): putrescine/spermidine ABC transporter permease PotB [K11071]
* potA (STY1266): spermidine/putrescine ABC transporter ATP-binding protein PotA [K11072; EC 7.6.2.11]
* oppA (STY1304): oligopeptide ABC transporter substrate-binding protein OppA [K15580]
* oppB (STY1305): oligopeptide ABC transporter permease OppB [K15581]
* oppD (STY1308): oligopeptide ABC transporter ATP-binding protein OppD [K15583]
* oppF (STY1309): oligopeptide ABC transporter ATP-binding protein OppF [K10823]
* sapF (STY1355): peptide ABC transporter ATP-binding protein SapF [K19230]
* sapD (STY1356): peptide ABC transporter ATP-binding protein SapD [K19229]
* sapC (STY1357): peptide ABC transporter permease SapC [K19228]
* sapB (STY1368): peptide ABC transporter permease SapB [K19227]
* sapA (STY1369): peptide ABC transporter substrate-binding protein SapA [K19226]
* mppA (STY1384): periplasmic murein peptide-binding protein MppA [K15580]
* STY1570: ABC transporter permease [K05846]
* STY1571: ABC transporter substrate-binding protein [K05845]
* STY1572: ABC transporter permease [K05846]
* STY1573: ABC transporter ATP-binding protein [K05847; EC 7.6.2.9]
* btuD (STY1768): vitamin B12 ABC transporter ATP-binding protein [K06074; EC 7.6.2.8]
* btuC (STY1770): vitamin B12 ABC transporter permease [K06073]
* yebL (STY2099): high-affinity zinc ABC transporter substrate-binding protein [K09815]
* znuC (STY2100): high-affinity zinc ABC transporter ATP-binding protein [K09817; EC 7.2.2.20]
* yebI (STY2101): high-affinity zinc ABC transporter permease [K09816]
* STY2159: ABC transporter ATP-binding protein [K10010; EC 7.4.2.1]
* yecS (STY2160): ABC transporter permease [K10009]
* fliY (STY2162): cystine-binding periplasmic protein [K02424]
* cbiO (STY2223): cobalt transport ATP-binding protein CbiO [K02006]
* cbiQ (STY2224): cobalt transport protein CbiQ [K02008]
* cbiN (STY2225): cobalt transport protein CbiN [K02009]
* yehW (STY2392): ABC transporter permease [K05846]
* yehX (STY2393): ABC transporter ATP-binding protein [K05847; EC 7.6.2.9]
* yehY (STY2394): ABC transporter permease [K05846]
* yehZ (STY2395): ABC transporter substrate-binding protein [K05845]
* mglC (STY2421): galactoside transport system permease MglC [K10541]
* mglB (STY2424): D-galactose-binding periplasmic protein [K10540]
* yejA (STY2452): transport system periplasmic binding protein [K13893]
* yejB (STY2453): binding-protein-dependent transporter [K13894]
* yejE (STY2454): binding-protein-dependent transporter [K13895]
* yejF (STY2455): ABC transporter ATP-binding protein [K13896]
* ccmD1 (STY2477): heme exporter protein D1 [K02196]
* ccmC1 (STY2478): heme exporter protein C1 [K02195]
* ccmB1 (STY2479): heme exporter protein B1 [K02194]
* ccmA1 (STY2480): heme exporter protein A1 [K02193; EC 7.6.2.5]
* yojI (STY2489): ABC transporter ATP-binding protein [K06159]
* hisP (STY2581): histidine ABC transporter ATP-binding protein [K10017; EC 7.4.2.1]
* hisM (STY2582): histidine ABC transporter permease [K10015]
* hisQ (STY2583): histidine ABC transporter permease [K10016]
* hisJ (STY2584): histidine ABC transporter substrate-binding protein HisJ [K10014]
* argT (STY2585): lysine/arginine/ornithine ABC transporter substrate-binding protein [K10013]
* cysA (STY2678): sulfate ABC transporter ATP-binding protein CysA [K02045; EC 7.3.2.3]
* cysW (STY2679): sulfate ABC transporter permease CysW [K02047]
* cysU (STY2680): sulfate ABC transporter permease CysT [K02046]
* cysP (STY2681): sulfate ABC transporter substrate-binding protein [K02048]
* STY2877: type I secretion system ATP-binding protein [K12541]
* iroC (STY2891): ABC transporter ATP-binding protein/permease [K18895]
* proW (STY2936): glycine betaine/L-proline transport system permease P [K02001]
* proX (STY2937): glycine betaine-binding periplasmic protein [K02002]
* sitA (STY2983): iron transporter substrate-binding protein [K11604]
* sitB (STY2984): iron transporter ATP-binding protein [K11607]
* sitC (STY2985): iron transporter inner membrane protein [K11605]
* sitD (STY2986): iron transporter inner membrane protein [K11606]
* STY3231: hypothetical protein [K16785]
* STY3232: ABC transporter ATP-binding protein [K16786; EC 7.-.-.-]
* STY3233: ABC transporter ATP-binding protein [K16787; EC 7.-.-.-]
* STY3312: hypothetical protein [K02020]
* STY3488: anti-sigma factor antagonist [K07122]
* STY3489: ABC transporter substrate-binding protein [K07323]
* STY3490: ABC transporter substrate-binding protein [K02067]
* STY3491: ABC transporter permease [K02066]
* STY3492: ABC transporter ATP-binding protein [K02065]
* STY3498: ABC transporter ATP-binding protein [K06861; EC 7.5.2.5]
* STY3793: ABC transporter substrate-binding protein [K10555]
* ydeZ (STY3794): ABC transporter permease [K10557]
* STY3795: ABC transporter permease [K10556]
* STY3796: ABC transporter ATP-binding protein [K10558]
* sbp (STY3808): periplasmic sulfate binding protein [K23163]
* rbsB (STY3894): D-ribose-binding periplasmic protein [K10439]
* rbsC (STY3895): high affinity ribose transport protein [K10440]
* rbsA (STY3896): high affinity ribose transport protein [K10441; EC 7.5.2.7]
* rbsD (STY3897): high affinity ribose transport protein RbsD [K06726; EC 5.4.99.62]
* pstS (STY3926): phosphate ABC transporter substrate-binding protein [K02040]
* pstC (STY3927): phosphate ABC transporter permease [K02037]
* pstA (STY3928): phosphate ABC transporter permease [K02038]
* pstB (STY3929): phosphate ABC transporter ATP-binding protein [K02036; EC 7.3.2.1]
* ccmA2 (STY3959): heme exporter protein A2 [K02193; EC 7.6.2.5]
* ccmB2 (STY3960): heme exporter protein B2 [K02194]
* ccmC2 (STY3961): heme exporter protein C2 [K02195]
* ccmD2 (STY3962): heme exporter protein D2 [K02196]
* dppA (STY4168): periplasmic dipeptide transport protein [K12368]
* dppB (STY4169): dipeptide ABC transporter permease DppB [K12369]
* dppC (STY4170): dipeptide ABC transporter permease DppC [K12370]
* dppD (STY4171): dipeptide ABC transporter ATP-binding protein DppD [K12371]
* dppF (STY4172): dipeptide ABC transporter ATP-binding protein DppF [K12372]
* ftsE (STY4241): cell division ATP-binding protein FtsE [K09812]
* ftsX (STY4242): cell division protein FtsX [K09811]
* livK (STY4248): high-affinity branched-chain amino acid ABC transporter substrate-binding protein [K01999]
* livH (STY4249): high-affinity branched-chain amino acid ABC transporter permease [K01997]
* livM (STY4250): high-affinity branched-chain amino acid ABC transporter permease [K01998]
* livG (STY4251): ABC transporter ATP-binding protein [K01995]
* livF (STY4252): ABC transporter ATP-binding protein [K01996]
* ugpB (STY4254): glycerol-3-phosphate ABC transporter substrate-binding protein [K05813]
* ugpA (STY4255): glycerol-3-phosphate ABC transporter permease [K05814]
* ugpE (STY4256): glycerol-3-phosphate ABC transporter permease [K05815]
* ugpC (STY4257): glycerol-3-phosphate ABC transporter ATP-binding protein [K05816; EC 7.6.2.10]
* malG (STY4423): maltose transport system permease MalG [K10110]
* malF (STY4424): maltose transport system permease MalF [K10109]
* malE (STY4425): maltose/maltodextrin-binding protein MalE [K10108]
* malK (STY4426): maltose transport system ATP-binding protein MalK [K10111; EC 7.5.2.-]
* STY4460: type I secretion system protein [K12541]
* vexD (STY4652): Vi polysaccharide exporter inner-membrane protein [K22922]
* vexC (STY4653): Vi polysaccharide exporter ATP-binding protein [K22923; EC 7.6.2.12]
* vexB (STY4654): Vi polysaccharide exporter inner-membrane protein [K22921]
* artJ (STY4711): arginine-binding protein [K09996]
* STY4817: inner membrane protein [K07091]
* STY4818: inner membrane protein [K11720]

## Compounds on the reference map, across all species
Orthophosphate; L-Glutamate; D-Glucose; Heme; Manganese; Glycine; Zinc cation; L-Alanine; L-Lysine; L-Aspartate; Glutathione; Sulfate; L-Arginine; L-Glutamine; L-Serine; Copper; L-Ornithine; L-Phenylalanine; Urea; Nitrite; Sucrose; sn-Glycerol 3-phosphate; D-Fructose; Oligopeptide; Dipeptide; Choline; Glycerol; Biotin; D-Ribose; L-Leucine; Putrescine; L-Histidine; myo-Inositol; N-Acetyl-D-glucosamine; L-Proline; L-Amino acid; D-Mannose; Cobalt ion; D-Xylose; L-Valine; Cellobiose; L-Threonine; Maltose; Adenosine; Lactose; Nitrate; Taurine; Riboflavin; L-Arabinose; HCO3-; Nickel; Inosine; Uridine; Spermidine; Thiosulfate; Deoxyguanosine; D-Galacturonate; Lipopolysaccharide; Thiamine; Xylitol; Guanosine; Mannitol; L-Isoleucine; 5-Aminolevulinate; Pectate; Cytidine; Carnitine; L-Cystine; Raffinose; Erythritol; Deoxyuridine; Deoxyadenosine; Betaine; D-Sorbitol; D-Methionine; Phospholipid; Deoxycytidine; Choline sulfate; Cyclomaltodextrin; alpha,alpha-Trehalose; Orthophosphoric monoester; Hydroxyproline; Inositol 1-phosphate; 4-Trimethylammoniobutanoate; 4-Amino-5-hydroxymethyl-2-methylpyrimidine; Sodium cation; Cyanate; D-Allose; Phthalate; Xylobiose; Bacitracin; Chitobiose; Nopaline; D-Rhamnose; Xanthosine; Lipoprotein; Maltotriose; Maltodextrin; Oleandomycin; Isomaltotriose; Digalacturonate; 2-Aminoethylphosphonate; Galactose oligosaccharide; Methyl beta-D-galactoside; (E)-4-(Trimethylammonio)but-2-enoate; Octopine; Ciprofloxacin; Melibiose; Deoxyinosine; Vitamin B12; Fe(III)hydroxamate; Fe(III)dicitrate; Fe-enterobactin; Molybdate; Norfloxacin; Capsular polysaccharide; Lipo-oligosaccharide; Teichoic acid; Hemine; Sparfloxacin; Moxifloxacin; Polymyxin B; Colistin sulfate; Fe2+; Fe3+; Alkanesulfonate; Coelichelin; AI-2; Mannopine; Nickel(2+); N-Formyl-4-amino-5-aminomethyl-2-methylpyrimidine; alpha-1,5-L-Arabinobiose; alpha-1,5-L-Arabinotriose; alpha-1,5-L-Arabinotetraose; Aldotetraouronic acid; Tungstate; D-Galactofuranose; S-Methyl-L-cysteine; Maltotetraose

The pathway described above: ABC transporters - Salmonella enterica subsp. enterica serovar Typhi CT18
KEGG pathway sty02010
Class: Environmental Information Processing > Membrane transport

The ATP-binding cassette (ABC) transporters form one of the largest known protein families, and are widespread in bacteria, archaea, and eukaryotes. They couple ATP hydrolysis to active transport of a wide variety of substrates such as ions, sugars, lipids, sterols, peptides, proteins, and drugs. The structure of a prokaryotic ABC transporter usually consists of three components; typically two integral membrane proteins each having six transmembrane segments, two peripheral proteins that bind and hydrolyze ATP, and a periplasmic (or lipoprotein) substrate-binding protein. Many of the genes for the three components form operons as in fact observed in many bacterial and archaeal genomes. On the other hand, in a typical eukaryotic ABC transporter, the membrane spanning protein and the ATP-binding protein are fused, forming a multi-domain protein with the membrane-spanning domain (MSD) and the nucleotide-binding domain (NBD).
